Cardiolipin Biosynthesis CL(i-12:0/17:0/18:0/18:0) (SMP0302656)

Organism: Mus musculus
Category: Metabolite Pathway / Metabolic

Description
Cardiolipin (CL) is an important component of the inner mitochondrial membrane where it constitutes about 20% of the total lipid composition. It is essential for the optimal function of numerous enzymes that are involved in mitochondrial energy metabolism (Wikipedia). Cardiolipin biosynthesis occurs mainly in the mitochondria, but there also exists an alternative synthesis route for CDP-diacylglycerol that takes place in the endoplasmic reticulum. This second route may supplement this pathway. All membrane-localized enzymes are coloured dark green in the image. First, dihydroxyacetone phosphate (or glycerone phosphate) from glycolysis is used by the cytosolic enzyme glycerol-3-phosphate dehydrogenase [NAD(+)] to synthesize sn-glycerol 3-phosphate. Second, the mitochondrial outer membrane enzyme glycerol-3-phosphate acyltransferase esterifies an acyl-group to the sn-1 position of sn-glycerol 3-phosphate to form 1-acyl-sn-glycerol 3-phosphate (lysophosphatidic acid or LPA). Third, the enzyme 1-acyl-sn-glycerol-3-phosphate acyltransferase converts LPA into phosphatidic acid (PA or 1,2-diacyl-sn-glycerol 3-phosphate) by esterifying an acyl-group to the sn-2 position of the glycerol backbone. PA is then transferred to the inner mitochondrial membrane to continue cardiolipin synthesis. Fourth, magnesium-dependent phosphatidate cytidylyltransferase catalyzes the conversion of PA into CDP-diacylglycerol. Fifth, CDP-diacylglycerol--glycerol-3-phosphate 3-phosphatidyltransferase synthesizes phosphatidylglycerophosphate (PGP). Sixth, phosphatidylglycerophosphatase and protein-tyrosine phosphatase dephosphorylates PGP to form phosphatidylglycerol (PG). Last, cardiolipin synthase catalyzes the synthesis of cardiolipin by transferring a phosphatidyl group from a second CDP-diacylglycerol to PG. It requires a divalent metal cation cofactor.

Reactions among these elements
1. Dihydroxyacetone phosphate + NADH => Glycerol 3-phosphate + NAD; catalyst: Glycerol-3-phosphate dehydrogenase [NAD(+)], cytoplasmic (Gpd1)
2. Isododecanoyl-CoA + Glycerol 3-phosphate => Coenzyme A + LysoPA(i-12:0/0:0); catalyst: Glycerol-3-phosphate acyltransferase

Proteins
Glycerol-3-phosphate dehydrogenase [NAD(+)], cytoplasmic (Gpd1, P13707); Glycerol-3-phosphate dehydrogenase [NAD(+)], cytoplasmic (Gpd1, Q5DTS5); 1-Acyl-sn-glycerol-3-phosphate acyltransferase epsilon (Agpat5, Q9D1E8); 1-acyl-sn-glycerol-3-phosphate acyltransferase epsilon (Agpat5, Q8CGN6); Phosphatidate cytidylyltransferase 2 (Cds2, Q99L43); Phosphatidate cytidylyltransferase 2 (Cds2, Q6NSU1); CDP-diacylglycerol--glycerol-3-phosphate 3-phosphatidyltransferase, mitochondrial (Pgs1, Q8BHF7); CDP-diacylglycerol--glycerol-3-phosphate 3-phosphatidyltransferase, mitochondrial (Pgs1, Q8R4R7); Phosphatidylglycerophosphatase and protein-tyrosine phosphatase 1 (Ptpmt1, Q66GT5); Phosphatidylglycerophosphatase and protein-tyrosine phosphatase 1 (Ptpmt1, Q9D622); Glycerol-3-phosphate acyltransferase; Cardiolipin synthase

Genes in the diagram
Gpam, Crls1

Metabolites
CDP-DG(18:0/18:0); Coenzyme A; Cytidine monophosphate; Cytidine triphosphate; Dihydroxyacetone phosphate; Glycerol 3-phosphate; Heptadecanoyl-CoA; Hydrogen Ion; Isododecanoyl-CoA; LysoPA(i-12:0/0:0); NAD; NADH; PG(16:0/16:0); Phosphate; Pyrophosphate; Water

References
PMID 3027100, PMID 3755721, PMID 3015943, PMID 1721057, PMID 16682971, PMID 16141072